KBase model GCF_000305935.1: Exchange and demand reactions
Organism: Thermacetogenium phaeum DSM 12270
75 reactions.

Boundary reactions, extracellular space, leaves the system: CO2; Gly-Gln; Butyro-betaine; Succinate; Vitamin B12r; Fumarate; Gly-Tyr; Carnitine; Gly-Phe; ARSENOBETAINE; Menaquinone 8; ala-L-asp-L; BET; Gly-Cys; Thiamin; ala-L-glu-L; Gly-Leu; D-Methionine; Choline sulfate; L-Isoleucine; Cytosine; Hg2+; gly-glu-L; met-L-ala-L; 2-Demethylmenaquinol 8; L-methionine R-oxide; HYXN; Ala-His; Uracil; Gly-Met; Choline; L-Leucine; Cys-Gly; ala-L-Thr-L; Menaquinol 8; crotonobetaine; L-Glutamine; Ala-Gln; L-Valine; Cd2+; Cbl; L-alanylglycine; Ala-Leu; gly-pro-L; L-Methionine S-oxide; BIOT; gly-asp-L; gly-asn-L; Vitamin B12; Pb; L-Methionine; L-Proline; 2-Demethylmenaquinone 8; Allantoin.
Boundary reactions, extracellular space, both ways: Fe2+; Co2+; Zn2+; Mg; Cl-; Mn2+; Molybdate; fe3; D-Glucose; NH3; Na+; Phosphate; Ca2+; K+; O2; H+; H2O; Cu2+; Sulfate.
Boundary reactions, cytosol, leaves the system: glycogen(n-1); Biomass.